2702.522 (emmamglass/bacterialvaginosis_interactions): Pyrimidine metabolism
Organism: Gardnerella vaginalis
36 reactions and 36 genes.
The model file names no subsystems; reactions are grouped by the subsystem or pathway that their identifiers have in BiGG, VMH, KEGG or MetaCyc, so a group may be only a fragment of its pathway.
Gene identifiers with a prefix, such as gvg:HMPREF0421_20758, appear to be sequence matches in KEGG and can belong to other species.

- H2CO3 + H2O + 2 ATP + L-Glutamine => Carbamoylphosphate + 2 ADP + Phosphate + L-Glutamate + 2 H+ in the cytosol. CARBPSYN-RXN (EC 6.3.5.5), encoded by gvg:HMPREF0421_20758 or haxi:HAALTHF_04080n or gvg:HMPREF0421_20757.
- L-Aspartate + Carbamoylphosphate => Phosphate + H+ + N-Carbamoyl-L-aspartate in the cytosol. ASPCARBTRANS-RXN (EC 2.1.3.2), encoded by gvg:HMPREF0421_20748.
- N-Carbamoyl-L-aspartate + H+ <=> H2O + S-Dihydroorotate in the cytosol. Dihydroorotase (EC 3.5.2.3), encoded by gvg:HMPREF0421_20749.
- S-Dihydroorotate + NAD <=> Orotate + NADH + H+ in the cytosol. (S)-Dihydroorotate:Nad+ Oxidoreductase (EC 1.3.1.14, 1.3.3.2), encoded by gvg:HMPREF0421_20752.
- PPi + H+ + Orotidylic acid <=> PRPP + Orotate in the cytosol. OPRT (EC 2.4.2.10), encoded by bla:BLA_0674 or gvh:HMPREF9231_0811.
- Uracil + PRPP => PPi + H+ + UMP in the cytosol. UMP diphosphorylase (EC 2.4.2.9), encoded by gvg:HMPREF0421_20089.
- ATP + H+ + UMP <=> ADP + UDP in the cytosol. Ump Kinase (EC 2.7.4.14, 2.7.4.22, 2.7.4.4), encoded by ske:Sked_19860 or gvg:HMPREF0421_20809.
- H2O + UMP => Uridine + Phosphate in the cytosol. Rxnqt-4150 (EC 3.1.3.5), encoded by bih:BIP78_1623.
- Phosphate + Uridine <=> Uracil + Ribose 1-phosphate in the cytosol. Uridine:Phosphate Alpha-D-Ribosyltransferase (EC 2.4.2.2, 2.4.2.3), encoded by psyt:DSAG12_03462.
- Phosphate + Deoxyuridine <=> Uracil + deoxyribose-1-phosphate in the cytosol. deoxyuridine:orthophosphate 2-deoxy-D-ribosyltransferase (EC 2.4.2.1, 2.4.2.23, 2.4.2.3), encoded by psyt:DSAG12_03462.
- H2O + H+ + Cytidine <=> NH3 + Uridine in the cytosol. Cytidine Deaminase (EC 3.5.4.5), encoded by gva:HMPREF0424_0498.
- Uridine + TTP <=> H+ + UMP + dTDP in the cytosol. dTTP:uridine 5'-phosphotransferase (EC 2.7.1.48), no gene assigned.
- Uridine + dUTP <=> H+ + UMP + dUDP in the cytosol. dUTP:uridine 5'-phosphotransferase (EC 2.7.1.48), no gene assigned.
- UDP + trdrd <=> H2O + dUDP + trdox in the cytosol. 2'-Deoxyuridine 5'-diphosphate:oxidized-thioredoxin (EC 1.17.4.1), encoded by gvg:HMPREF0421_21332 or mev:Metev_0772 or gvg:HMPREF0421_21333 or jpo:G7058_09485.
- ATP + H+ + dUMP <=> ADP + dUDP in the cytosol. ATP:dUMP phosphotransferase (EC 2.7.4.4, 2.7.4.9), encoded by gvh:HMPREF9231_1283.
- CDP + trdrd <=> dCDP + H2O + trdox in the cytosol. 2'-Deoxycytidine diphosphate:oxidized-thioredoxin 2'-oxidoreductase (EC 1.17.4.1), encoded by gvg:HMPREF0421_21332 or mev:Metev_0772 or gvg:HMPREF0421_21333 or jpo:G7058_09485.
- dCMP + ATP + H+ <=> ADP + dCDP in the cytosol. Cytidylate Kinase (EC 2.7.4.14, 2.7.4.25), encoded by ske:Sked_19860.
- NADPH + H+ + trdox <=> NADP + trdrd in the cytosol. Thioredoxin Reductase (Nadph) (EC 1.6.4.5, 1.8.1.9), encoded by tsm:ASU32_13775 or tvo:TVG1183005 or cmr:Cycma_1744 or gvg:HMPREF0421_20118.
- ATP + H+ + dTMP <=> dTDP + ADP in the cytosol. Thymidylate Kinase (EC 2.7.4.12, 2.7.4.13, 2.7.4.9), encoded by gvh:HMPREF9231_1283.
- Chinone + S-Dihydroorotate <=> Quinol + Orotate in the cytosol. (S)-dihydroorotate:quinone oxidoreductase (EC 1.3.5.2), encoded by gvh:HMPREF9231_1161.
- Orotidylic acid + H+ => CO2 + UMP in the cytosol. ODCase (EC 4.1.1.23), encoded by gvg:HMPREF0421_20750 or gvh:HMPREF9231_0805.
- CMP + ATP + H+ <=> ADP + CDP in the cytosol. Cytidylate Kinase (EC 2.7.4.14, 2.7.4.25), encoded by ske:Sked_19860.
- H2O + dCMP => Deoxycytidine + Phosphate in the cytosol. 5'-Nucleotidase (Dcmp) (EC 3.1.3.-, 3.1.3.5), encoded by bih:BIP78_1623.
- H2O + H+ + Deoxycytidine <=> NH3 + Deoxyuridine in the cytosol. Deoxycytidine aminohydrolase (EC 3.5.4.14, 3.5.4.5), encoded by gva:HMPREF0424_0498.
- H2O + CMP => Cytidine + Phosphate in the cytosol. Cytidine-5'-Monophosphate Phosphohydrolase (EC 3.1.3.5, 3.1.3.91), encoded by bih:BIP78_1623.
- UppppU + H2O => UTP + H+ + UMP in the cytosol. P1,P4-Bis(5'-Uridyl)-Tetraphosphate Uridylohydrolase (EC 3.6.1.17), encoded by pas:Pars_2202.
- H2O + ATP + L-Glutamine + UTP => CTP + ADP + Phosphate + L-Glutamate + 2 H+ in the cytosol. CTP synthase (EC 6.3.4.2), encoded by gvh:HMPREF9231_0452.
- H2O + CTP + H+ <=> NH3 + UTP in the cytosol. CTP aminohydrolase (EC 3.5.4.13), encoded by gvh:HMPREF9231_0072.
- ATP + NH3 + UTP => ADP + Phosphate + CTP + 2 H+ in the cytosol. Utp:Ammonia Ligase (Adp-Forming) (EC 6.3.4.2), encoded by gvh:HMPREF9231_0452.
- dCTP + H2O + H+ <=> dUTP + NH3 in the cytosol. Dctp Deaminase (EC 3.5.4.13), encoded by gvh:HMPREF9231_0072.
- H2O + dUTP => PPi + 2 H+ + dUMP in the cytosol. Dutp Pyrophosphatase (EC 3.6.1.19, 3.6.1.23), encoded by gvg:HMPREF0421_20624 or cst:CLOST_0588 or hadh:FRZ61_49710 or gvh:HMPREF9231_1158.
- dUMP + H2O => Deoxyuridine + Phosphate in the cytosol. 5'-Nucleotidase (Dump) (EC 3.1.3.5), encoded by bih:BIP78_1623.
- 5-10-Methylenetetrahydrofolate + dUMP => dTMP + Dihydrofolate in the cytosol. 5,10-Methylenetetrahydrofolate:dUMP C-methyltransferase (EC 2.1.1.45), encoded by gvg:HMPREF0421_20547.
- dTMP + H2O => Thymidine + Phosphate in the cytosol. 5'-nucleotidase (dTMP) (EC 3.1.3.35, 3.1.3.5), encoded by bih:BIP78_1623.
- H2O + CMP <=> Cytosine + alpha-D-Ribose 5-phosphate in the cytosol. Cytidine-5'-Monophosphate Phosphoribohydrolase (EC 3.2.2.10), encoded by prag:EKN56_03970.
- Pseudouridine + ATP <=> Pseudouridine 5'-phosphate + ADP + H+ in the cytosol. ATP:pseudouridine 5'-phosphotransferase (EC 2.7.1.83), encoded by gvg:HMPREF0421_21148.